flavin biosynthesis III (fungi) in Klebsiella oxytoca
Subsystem of Klebsiella_oxytoca_Metacyc (JunGeng/Microbiota-D3), a genome-scale metabolic model of Klebsiella oxytoca. It holds 7 reactions and 7 genes.

1. GTP cyclohydrolase II (GTP-CYCLOHYDRO-II-RXN), EC 3.5.4.25
   GTP + 3 H2O => 2,5-diamino-6-(5-phospho-D-ribosylamino)pyrimidin-4(3H)-one + formate + diphosphate + 2 H+  (system)
   Genes: WP_004121245.1

2. 3,4-dihydroxy-2-butanone-4-phosphate synthase;3,4-dihydroxy-2-butanone 4-phosphate synthase;3,4 dihydroxy-2-butanone-4-phosphate synthase (DIOHBUTANONEPSYN-RXN), EC 4.1.99.12
   D-ribulose 5-phosphate => 1-deoxy-L-glycero-tetrulose 4-phosphate + formate + H+  (system)
   Genes: WP_004854262.1

3. 6,7-dimethyl-8-ribityllumazine synthase (LUMAZINESYN-RXN), EC 2.5.1.78
   5-amino-6-(D-ribitylamino)uracil + 1-deoxy-L-glycero-tetrulose 4-phosphate => 6,7-dimethyl-8-(1-D-ribityl)lumazine + H+ + phosphate + 2 H2O  (system)
   Genes: WP_004129690.1

4. riboflavine synthetase;riboflavin synthase;riboflaving synthase (RIBOFLAVIN-SYN-RXN), EC 2.5.1.9
   2 6,7-dimethyl-8-(1-D-ribityl)lumazine + H+ => 5-amino-6-(D-ribitylamino)uracil + riboflavin  (system)
   Genes: WP_032749754.1

5. riboflavin kinase (RIBOFLAVINKIN-RXN), EC 2.7.1.26
   ATP + riboflavin => ADP + FMN + H+  (system)
   Genes: WP_004098483.1

6. FAD synthetase;FMN adenylyltransferase (FADSYN-RXN), EC 2.7.7.2
   ATP + FMN + H+ => FAD + diphosphate  (system)
   Genes: WP_004098483.1

7. 5-amino-6-(5-phospho-D-ribitylamino)uracil phosphatase (RIBOPHOSPHAT-RXN), EC 3.1.3.104
   5-amino-6-(5-phospho-D-ribitylamino)uracil + H2O => 5-amino-6-(D-ribitylamino)uracil + phosphate  (system)
   Genes: WP_032747362.1 or WP_047724207.1